One subsystem of KBase model GCF_000175095.2, a genome-scale metabolic model of Nitrosomonas sp. AL212: 9 reactions and 8 genes.
The model file names no subsystems; reactions are grouped by the subsystem or pathway that their identifiers have in BiGG, VMH, KEGG or MetaCyc, so a group may be only a fragment of its pathway.

- NAD + Glycerate <-> NADH + H+ + Tartronate semialdehyde in the cytosol. (R)-Glycerate:NAD+ oxidoreductase (EC 1.1.1.60), encoded by NAL212_RS09905. KEGG R01745.
- NADP + Glycerate <-> NADPH + H+ + Tartronate semialdehyde in the cytosol. (R)-Glycerate:NADP+ oxidoreductase (EC 1.1.1.60), encoded by NAL212_RS09905. KEGG R01747.
- 2 H2O2 -> 2 H2O + O2 in the cytosol. hydrogen-peroxide:hydrogen-peroxide oxidoreductase (EC 1.11.1.21, 1.11.1.6), encoded by NAL212_RS12530 and NAL212_RS12950. KEGG R00009.
- 2 L-Glutamate + 2 Oxidizedferredoxin <-> 2-Oxoglutarate + L-Glutamine + 2 H+ + 2 Reducedferredoxin in the cytosol. L-Glutamate:ferredoxin oxidoreductase (transaminating) (EC 1.4.7.1), encoded by NAL212_RS09540. KEGG R00021.
- H2O + 2-Phosphoglycolate -> Phosphate + Glycolate in the cytosol. 2-Phosphoglycolate phosphohydrolase (EC 3.1.3.18), encoded by NAL212_RS01890. KEGG R01334.
- O2 + Glycolate -> H2O2 + Glyoxalate in the cytosol. Glycolate:oxygen 2-oxidoreductase (EC 1.1.3.15), encoded by NAL212_RS09900. KEGG R00475.
- H2O + NAD + Glyoxalate <-> NADH + 2 H+ + Oxalate in the cytosol. aldehyde dehydrogenase (glyoxylate, NAD), encoded by NAL212_RS12515.
- Malyl-CoA <-> Acetyl-CoA + Glyoxalate in the cytosol. (3S)-3-carboxy-3-hydroxypropanoyl-CoA glyoxylate-lyase (acetyl-CoA-forming) (EC 4.1.3.24), encoded by NAL212_RS01270. KEGG R00473.
- H2O + NAD + Glycolaldehyde -> NADH + 2 H+ + Glycolate in the cytosol. glycolaldehyde:NAD+ oxidoreductase (EC 1.2.1.21), no gene assigned. KEGG R01333.

Genes: NAL212_RS09905, NAL212_RS12515, NAL212_RS12530, NAL212_RS12950, NAL212_RS09900, NAL212_RS09540, NAL212_RS01890, NAL212_RS01270

Subsystem: Glyoxylate and dicarboxylate metabolism